Squalene and cholesterol synthesis in Streptococcus equi subsp. equi 4047
Subsystem of AGORA 1.03 Streptococcus equi subsp. equi 4047, a genome-scale metabolic model of Streptococcus equi subsp. equi 4047. It holds 5 reactions and 5 genes.

reaction | equation | compartment | EC | gene rule | PMID
Hydroxymethylglutaryl CoA synthase | CoA + H+ + Hydroxymethylglutaryl-CoA ⇌ Acetoacetyl-CoA + Acetyl-CoA + H2O | cytosol | 2.3.3.10 | g.26915.CDS.1195 | -
Mevalonate Kinase (ATP) Cytosol | ATP + (R)-mevalonate → (R)-5-phosphonatomevalonate(3-) + ADP + H+ | cytosol | - | g.26915.CDS.1229 | -
Phosphomevalonate Kinase, Cytosol | (R)-5-phosphonatomevalonate(3-) + ATP → (R)-5-Diphosphomevalonate + ADP | cytosol | - | g.26915.CDS.1360 | -
Diphosphomevalonate Decarboxylase, Cytosol | (R)-5-Diphosphomevalonate + ATP → ADP + CO2 + Isopentenyl diphosphate + phosphate | cytosol | - | g.26915.CDS.1481 | -
Isopentenyl-Diphosphate D-Isomerase | Isopentenyl diphosphate ⇌ Dimethylallyl diphosphate | cytosol | 5.3.3.2 | g.26915.CDS.1673 | -

Genes: g.26915.CDS.1481, g.26915.CDS.1195, g.26915.CDS.1673, g.26915.CDS.1229, g.26915.CDS.1360